Streptomycin biosynthesis in an organism or community that the file does not name
Subsystem of 1496.5983.PATRIC.KEGGprot.bhi (csbl/cdifficile_diet_interactions), a genome-scale metabolic model of an organism or community that the file does not name. It holds 6 reactions and 15 genes.
The model file names no subsystems; reactions are grouped by the subsystem or pathway that their identifiers have in BiGG, VMH, KEGG or MetaCyc, so a group may be only a fragment of its pathway.
The model names genes by KEGG entries, such as cdc:CD196_0237. These are probably homologs, not this organism's own genes.

reaction | equation | compartment | EC | gene rule | PMID
rxn33715_c: Dttp:Alpha-D-Glucose-1-Phosphate Thymidylyltransferase | TTP + Glucose-1-phosphate ⇌ dTDPglucose + PPi | cytosol | 2.7.7.24 | cdc:CD196_0237 | -
rxn33182_c: Dtdp-Glucose 4,6-Dehydratase | dTDPglucose → H2O + dTDP-4-oxo-6-deoxy-D-glucose | cytosol | 4.2.1.46 | cdc:CD196_0239 or fus:HMPREF0409_01004 | -
rxn02000_c: dTDP-4-dehydro-6-deoxy-D-glucose 3,5-epimerase | dTDP-4-oxo-6-deoxy-D-glucose ⇌ dTDP-4-oxo-L-rhamnose | cytosol | 5.1.3.13 | cdc:CD196_0238 | -
rxn32259_c: Dtdp-4-Dehydrorhamnose Reductase | NADPH + H+ + dTDP-4-oxo-L-rhamnose ⇌ dTDP-rhamnose + NADP | cytosol | 1.1.1.133 | cdc:CD196_0236 | -
rxn34232_c: Hexokinase | D-Glucose + ATP ⇌ ADP + H+ + D-glucose-6-phosphate | cytosol | 2.7.1.1, 2.7.1.2 | tit:Thit_0984 or aon:DEH84_11885 or mfla:GO485_10425 or bce:BC0441 or myl:C3E77_01360 or pnr:AT302_01195 or cdf:CD630_24590 or aqt:FN924_15425 or plw:D5F53_09795 | -
rxn00879_c: myo-Inositol:NAD+ 2-oxidoreductase | L-Inositol + NAD ⇌ 2-Inosose + NADH + H+ | cytosol | 1.1.1.18 | phy:AJ81_08215 | -

Genes: cdc:CD196_0238, cdc:CD196_0237, tit:Thit_0984, aon:DEH84_11885, mfla:GO485_10425, bce:BC0441, myl:C3E77_01360, pnr:AT302_01195, cdf:CD630_24590, aqt:FN924_15425, plw:D5F53_09795, cdc:CD196_0239, fus:HMPREF0409_01004, phy:AJ81_08215, cdc:CD196_0236